Pseudomonas_fluorescens_SBW25_SEED_model (auz107/DS_Lab): Fructose and mannose metabolism
Organism: Pseudomonas fluorescens
7 reactions and 9 genes.
The model file names no subsystems; reactions are grouped by the subsystem or pathway that their identifiers have in BiGG, VMH, KEGG or MetaCyc, so a group may be only a fragment of its pathway.

1. ATP:D-fructose-1-phosphate 6-phosphotransferase (rxn01492_c0), EC 2.7.1.56
   D-fructose-1-phosphate + ATP <=> ADP + D-fructose-1,6-bisphosphate  (cytosol_0)
   Genes: unknown gene and kb|g.392.peg.588

2. D-Fructose 1-phosphate D-glyceraldehyde-3-phosphate-lyase (rxn01870_c0), EC 4.1.2.13
   D-fructose-1-phosphate <=> D-Glyceraldehyde + Glycerone-phosphate  (cytosol_0)
   Genes: kb|g.392.peg.5451

3. D-Glucitol:NAD+ 2-oxidoreductase (rxn00634_c0), EC 1.1.1.15
   NAD + Sorbitol <=> H+ + NADH + D-Fructose  (cytosol_0)
   Genes: kb|g.392.peg.1372

4. D-Mannitol:NAD+ 2-oxidoreductase (rxn00629_c0), EC 1.1.1.11
   D-Mannitol + NAD <=> H+ + NADH + D-Fructose  (cytosol_0)
   Genes: kb|g.392.peg.2527

5. D-Mannose 6-phosphate 1,6-phosphomutase (rxn01329_c0), EC 5.4.2.8
   D-mannose-6-phosphate <=> D-Mannose1-phosphate  (cytosol_0)
   Genes: kb|g.392.peg.5702 or kb|g.392.peg.3955

6. GDP:D-mannose-1-phosphate guanylyltransferase (rxn00640_c0), EC 2.7.7.22
   D-Mannose1-phosphate + GDP <=> H+ + Phosphate + GDP-mannose  (cytosol_0)
   Genes: kb|g.392.peg.3776 or kb|g.392.peg.491

7. GDP-D-mannose:NAD+ 6-oxidoreductase (rxn00638_c0), EC 1.1.1.132
   H2O + 2 NAD + GDP-mannose <=> 3 H+ + 2 NADH + GDP-D-mannuronate  (cytosol_0)
   Genes: kb|g.392.peg.963

Genes: kb|g.392.peg.588, kb|g.392.peg.3776, kb|g.392.peg.491, kb|g.392.peg.963, kb|g.392.peg.5451, kb|g.392.peg.1372, kb|g.392.peg.5702, kb|g.392.peg.3955, kb|g.392.peg.2527